Cardiolipin Biosynthesis CL(15:0/i-15:0/17:0/i-19:0) (SMP0222891)

Organism: Homo sapiens
Category: Metabolite Pathway / Metabolic

Summary:
Cardiolipin (CL) is an important component of the inner mitochondrial membrane where it constitutes about 20% of the total lipid composition. It is essential for the optimal function of numerous enzymes that are involved in mitochondrial energy metabolism (Wikipedia). Cardiolipin biosynthesis occurs mainly in the mitochondria, but there also exists an alternative synthesis route for CDP-diacylglycerol that takes place in the endoplasmic reticulum. This second route may supplement this pathway. All membrane-localized enzymes are coloured dark green in the image. First, dihydroxyacetone phosphate (or glycerone phosphate) from glycolysis is used by the cytosolic enzyme glycerol-3-phosphate dehydrogenase [NAD(+)] to synthesize sn-glycerol 3-phosphate. Second, the mitochondrial outer membrane enzyme glycerol-3-phosphate acyltransferase esterifies an acyl-group to the sn-1 position of sn-glycerol 3-phosphate to form 1-acyl-sn-glycerol 3-phosphate (lysophosphatidic acid or LPA). Third, the enzyme 1-acyl-sn-glycerol-3-phosphate acyltransferase converts LPA into phosphatidic acid (PA or 1,2-diacyl-sn-glycerol 3-phosphate) by esterifying an acyl-group to the sn-2 position of the glycerol backbone. PA is then transferred to the inner mitochondrial membrane to continue cardiolipin synthesis. Fourth, magnesium-dependent phosphatidate cytidylyltransferase catalyzes the conversion of PA into CDP-diacylglycerol. Fifth, CDP-diacylglycerol--glycerol-3-phosphate 3-phosphatidyltransferase synthesizes phosphatidylglycerophosphate (PGP). Sixth, phosphatidylglycerophosphatase and protein-tyrosine phosphatase dephosphorylates PGP to form phosphatidylglycerol (PG). Last, cardiolipin synthase catalyzes the synthesis of cardiolipin by transferring a phosphatidyl group from a second CDP-diacylglycerol to PG. It requires a divalent metal cation cofactor.

Reactions among these elements:
1. Dihydroxyacetone phosphate + NADH => Glycerol 3-phosphate + NAD; catalysed by Glycerol-3-phosphate dehydrogenase [NAD(+)], cytoplasmic (GPD1)
2. CDP-DG(15:0/15:0) + Glycerol 3-phosphate => PGP(15:0/15:0) + Cytidine monophosphate; catalysed by CDP-diacylglycerol--glycerol-3-phosphate 3-phosphatidyltransferase, mitochondrial

Proteins:
Glycerol-3-phosphate dehydrogenase [NAD(+)], cytoplasmic (GPD1, P21695); 1-Acyl-sn-glycerol-3-phosphate acyltransferase epsilon (AGPAT5, Q9NUQ2); Phosphatidate cytidylyltransferase 2 (CDS2, O95674); CDP-diacylglycerol--glycerol-3-phosphate 3-phosphatidyltransferase, mitochondrial (PGS1, Q32NB8); Phosphatidylglycerophosphatase and protein-tyrosine phosphatase 1 (PTPMT1, Q8WUK0); Cardiolipin synthase (CRLS1, Q9UJA2); Glycerol-3-phosphate acyltransferase

Genes in the diagram:
GPAM

Metabolites:
CDP-DG(15:0/15:0); Coenzyme A; Cytidine monophosphate; Cytidine triphosphate; Dihydroxyacetone phosphate; Glycerol 3-phosphate; Hydrogen Ion; LysoPA(15:0/0:0); NAD; NADH; Oleoyl-CoA; PA(15:0/15:0); PG(16:0/16:0); PGP(15:0/15:0); Phosphate; Pyrophosphate; Tetradecanoyl-CoA ; Water

References:
PMID 16678169, PMID 21173190, PMID 22409430, PMID 16460752, PMID 24549054, PMID 7772607, PMID 14702039, PMID 17974005